267671.5 (emmamglass/PATHGENN): Purine metabolism
Organism: Leptospira interrogans serovar Copenhageni str. Fiocruz L1-130
72 reactions and 123 genes.
The model file names no subsystems; reactions are grouped by the subsystem or pathway that their identifiers have in BiGG, VMH, KEGG or MetaCyc, so a group may be only a fragment of its pathway.
Gene identifiers with a prefix, such as oac:Oscil6304_2141, appear to be sequence matches in KEGG and can belong to other species.

1. Adenylate Cyclase, Nucleus (rxn35429_c), EC 4.6.1.1
   ATP → PPi + cAMP + H+  (cytosol)
   Genes: oac:Oscil6304_2141 or dori:FH5T_13955 or lic:LIC_11343 or rhz:RHPLAN_22740 or lil:LA_3843 or tpx:Turpa_2775 or pel:SAR11G3_00208 or oxy:HCG48_22930 or lic:LIC_10900 or lfs:HFV01_24045 or lil:LA_2968 or lic:LIC_11437 or lil:LA_1184 or lgt:E4T54_05160 or rhl:LPU83_pLPU83d0820 or bok:DM82_134 or lic:LIC_12670 or star:G3545_23690 or lic:LIC_13201 or lkm:EFP84_08625 or msa:Mycsm_05708 or tmc:LMI_0371 or lis:LIL_10245 or oac:Oscil6304_5106 or rbm:TEF_07415 or lil:LB_118 or arp:NIES39_E02730 or sok:D0B54_20820 or aba:Acid345_2395 or lil:LA_2834 or paco:AACT_2965 or dol:Dole_0034 or bof:FQV39_14950 or obg:Verru16b_02434 or camu:CA2015_3809 or nmv:NITMOv2_0464 or tpx:Turpa_1643 or lil:LA_0565 or seon:BWZ22_11605 or doa:AXF15_00100 or len:LEP3755_10520 or lil:LA_0027 or rev:HUE57_01805 or laj:A0128_16910 or cmr:Cycma_3864 or lmay:DPV73_12440 or lic:LIC_20075 or apm:HIMB5_00008340 or lil:LA_3234 or oxy:HCG48_15465 or sur:STAUR_4866 or spkc:KC8_06955 or lil:LA_3286 or dfl:DFE_0669 or shd:SUTH_02109 or lep:Lepto7376_4199 or ter:Tery_3412 or mmas:MYMAC_004443 or lic:LIC_12598 or dfl:DFE_1957

2. Adenosine 3',5'-Phosphate 5'-Nucleotidohydrolase, Nucleus (rxn35432_c), EC 3.1.4.17, 3.1.4.53
   H2O + cAMP → AMP + H+  (cytosol)
   Genes: sus:Acid_2404 or tah:SU86_008830 or metb:AW729_01355

3. Guanylate Cyclase, Nucleus (rxn35443_c), EC 4.6.1.1, 4.6.1.2
   GTP → cGMP + PPi + H+  (cytosol)
   Genes: oac:Oscil6304_2141 or dori:FH5T_13955 or lic:LIC_11343 or rhz:RHPLAN_22740 or lil:LA_3843 or tpx:Turpa_2775 or pel:SAR11G3_00208 or oxy:HCG48_22930 or lic:LIC_10900 or lfs:HFV01_24045 or lil:LA_2968 or lic:LIC_11437 or lil:LA_1184 or lgt:E4T54_05160 or rhl:LPU83_pLPU83d0820 or bok:DM82_134 or lic:LIC_12670 or star:G3545_23690 or lic:LIC_13201 or lkm:EFP84_08625 or msa:Mycsm_05708 or tmc:LMI_0371 or lis:LIL_10245 or oac:Oscil6304_5106 or rbm:TEF_07415 or lil:LB_118 or arp:NIES39_E02730 or sok:D0B54_20820 or aba:Acid345_2395 or lil:LA_2834 or paco:AACT_2965 or dol:Dole_0034 or bof:FQV39_14950 or obg:Verru16b_02434 or camu:CA2015_3809 or nmv:NITMOv2_0464 or tpx:Turpa_1643 or lil:LA_0565 or seon:BWZ22_11605 or doa:AXF15_00100 or len:LEP3755_10520 or lil:LA_0027 or rev:HUE57_01805 or laj:A0128_16910 or cmr:Cycma_3864 or lmay:DPV73_12440 or lic:LIC_20075 or apm:HIMB5_00008340 or lil:LA_3234 or oxy:HCG48_15465 or sur:STAUR_4866 or spkc:KC8_06955 or lil:LA_3286 or dfl:DFE_0669 or shd:SUTH_02109 or lep:Lepto7376_4199 or ter:Tery_3412 or mmas:MYMAC_004443 or lic:LIC_12598 or dfl:DFE_1957

4. 2'-Deoxyguanosine 5'-diphosphate:oxidized-thioredoxin (rxn30429_c), EC 1.17.4.1
   GDP + trdrd ⇌ dGDP + H2O + trdox  (cytosol)
   Genes: lie:LIF_A1928

5. Dgmp Phosphotransferase (rxn32939_c), EC 2.7.4.12, 2.7.4.8
   dGMP + ATP + H+ ⇌ ADP + dGDP  (cytosol)
   Genes: lil:LA_2598

6. dATP:pyruvate O2-phosphotransferase (rxn35430_c), EC 2.7.1.40
   Phosphoenolpyruvate + H+ + dGDP ⇌ Pyruvate + dGTP  (cytosol)
   Genes: lil:LB_353 or lil:LA_2924

7. GTP:pyruvate 2-O-phosphotransferase (rxn35442_c), EC 2.7.1.40
   GDP + Phosphoenolpyruvate + H+ ⇌ Pyruvate + GTP  (cytosol)
   Genes: lil:LB_353 or lil:LA_2924

8. dATP:pyruvate 2-O-phosphotransferase (rxn35439_c), EC 2.7.1.40
   Phosphoenolpyruvate + H+ + dADP ⇌ dATP + Pyruvate  (cytosol)
   Genes: lil:LB_353 or lil:LA_2924

9. Dadp Phosphotransferase (rxn31847_c), EC 2.7.4.6
   ATP + dADP ⇌ ADP + dATP  (cytosol)
   Genes: lil:LA_4168

10. 2'-Deoxyguanosine 5'-triphosphate diphosphohydrolase (rxn32974_c), EC 3.6.1.-, 3.6.1.19
   dGTP + H2O → PPi + 2 H+ + dGMP  (cytosol)
   Genes: lis:LIL_10555

11. 2'-Deoxyguanosine 5'-monophosphate phosphohydrolase (rxn32378_c), EC 3.1.3.5
   H2O + dGMP → Deoxyguanosine + Phosphate  (cytosol)
   Genes: lil:LA_3874 or pib:BBD41_29180

12. dGTP triphosphohydrolase (rxn01352_c), EC 3.1.5.1
   H2O + dGTP ⇌ Deoxyguanosine + H+ + Triphosphate  (cytosol)
   Genes: lil:LA_2274

13. Dgdp Phosphotransferase (rxn33383_c), EC 2.7.4.6
   ATP + dGDP ⇌ ADP + dGTP  (cytosol)
   Genes: lil:LA_4168

14. 2'-Deoxyadenosine 5'-diphosphate:oxidized-thioredoxin (rxn30428_c), EC 1.17.4.1
   ADP + trdrd ⇌ dADP + H2O + trdox  (cytosol)
   Genes: lie:LIF_A1928

15. Atp:Damp Phosphotransferase (rxn32473_c), EC 2.7.4.11, 2.7.4.3
   ATP + H+ + dAMP ⇌ ADP + dADP  (cytosol)
   Genes: lis:LIL_12946

16. Diphosphate 5-Phospho-Alpha-D-Ribosyltransferase (rxn32386_c), EC 2.4.2.22, 2.4.2.7, 2.4.2.8
   Guanine + PRPP → PPi + H+ + GMP  (cytosol)
   Genes: lil:LB_176 or lil:LA_4295 or syf:Synpcc7942_2454 or paeu:BN889_05176

17. Guanylate Kinase (rxn32176_c), EC 2.7.4.8
   GMP + ATP + H+ ⇌ ADP + GDP  (cytosol)
   Genes: lil:LA_2598

18. 5'-AMP nucleotidase (rxn30908_c), EC 3.1.3.5
   H2O + GMP ⇌ Phosphate + Guanosine  (cytosol)
   Genes: lil:LA_3874 or pib:BBD41_29180

19. 1-(5'-Phosphoribosyl)-5-Amino-4-Imidazolecarboxamide:Pyrophosphate Phosphoribosyltransferase (rxn03039_c), EC 2.4.2.7
   5-Amino-4-imidazolecarboxyamide + PRPP → AICAR + PPi + H+  (cytosol)
   Genes: lil:LB_176 or syf:Synpcc7942_2454

20. 10-Formyltetrahydrofolate:5'-phosphoribosyl-5-amino-4- (rxn27692_c), EC 2.1.2.3
   10-Formyltetrahydrofolate + AICAR ⇌ FAICAR + Tetrahydrofolate  (cytosol)
   Genes: lic:LIC_11655

21. Phosphoribosylglycinamide Formyltransferase (rxn32750_c), EC 2.1.2.2
   10-Formyltetrahydrofolate + GAR ⇌ H+ + Tetrahydrofolate + N-Formyl-GAR  (cytosol)
   Genes: lil:LA_4266 or lic:LIC_11656

22. Phosphoribosylformylglycinamidine Synthase (rxn32174_c), EC 6.3.5.3
   N-Formyl-GAR + H2O + ATP + L-Glutamine → 5'-Phosphoribosylformylglycinamidine + ADP + Phosphate + L-Glutamate + H+  (cytosol)
   Genes: tnr:Thena_1233 or taci:TDSAC_1210

23. Phosphoribosylformylglycinamidine Cyclo-Ligase (rxn32851_c), EC 6.3.3.1
   ATP + 5'-Phosphoribosylformylglycinamidine ⇌ ADP + Phosphate + H+ + AIR  (cytosol)
   Genes: lil:LA_2935

24. 5-Amino-1-(5-Phospho-D-Ribosyl)Imidazole:Carbon-Dioxide Ligase (Adp-Forming) (rxn05114_c), EC 6.3.4.18
   H2CO3 + AIR + ATP → 5-phosphoribosyl-5-carboxyaminoimidazole + ADP + Phosphate + 2 H+  (cytosol)
   Genes: lic:LIC_12293

25. IMP 1,2-hydrolase (decyclizing) (rxn30710_c), EC 2.1.2.3, 3.5.4.10
   FAICAR → H2O + IMP  (cytosol)
   Genes: lic:LIC_11655

26. IMP dehydrogenase (rxn27944_c), EC 1.1.1.205
   H2O + NAD + IMP ⇌ NADH + H+ + XMP  (cytosol)
   Genes: ftu:FTT_1317c or lil:LA_1986

27. Xanthosine 5'-Phosphate Phosphohydrolase (rxn33762_c), EC 3.1.3.5
   H2O + XMP → Phosphate + Xanthosine  (cytosol)
   Genes: lil:LA_3874 or pib:BBD41_29180

28. Gmp Synthetase (rxn27919_c), EC 6.3.4.1, 6.3.5.2
   ATP + NH3 + XMP → PPi + AMP + 3 H+ + GMP  (cytosol)
   Genes: axo:NH44784_059261 or lil:LA_2087

29. GMP synthase (rxn38134_c), EC 6.3.5.2
   H2O + ATP + L-Glutamine + XMP → PPi + AMP + L-Glutamate + 3 H+ + GMP  (cytosol)
   Genes: axo:NH44784_059261 or lil:LA_2087

30. ADENYLOSUCCINATE-SYNTHASE-RXN (rxn27686_c), EC 6.3.4.4
   GTP + L-Aspartate + IMP → Adenylosuccinate + Phosphate + GDP + 2 H+  (cytosol)
   Genes: lil:LA_1110

31. 6-N-(1,2-dicarboxyethyl)AMP AMP-lyase (rxn27708_c), EC 4.3.2.2
   Adenylosuccinate ⇌ AMP + Fumarate  (cytosol)
   Genes: lil:LA_3080

32. 6-N-(1,2-Dicarboxyethyl)Amp Amp-Lyase (rxn35698_c), EC 4.3.2.2
   SAICAR ⇌ Fumarate + AICAR  (cytosol)
   Genes: lil:LA_3080

33. 5'-AMP nucleotidase (rxn30907_c), EC 3.1.3.5, 3.1.3.99
   H2O + IMP ⇌ Phosphate + Inosine  (cytosol)
   Genes: lil:LA_3874 or pib:BBD41_29180

34. Adenosine Deaminase (rxn31942_c), EC 3.5.4.4
   H2O + H+ + Adenosine ⇌ NH3 + Inosine  (cytosol)
   Genes: shn:Shewana3_4117 or ssm:Spirs_4303

35. Glutamine Ribosylpyrophosphate 5-Phosphate Amidotransferase (rxn28100_c), EC 2.4.2.14
   H2O + L-Glutamine + PRPP → 5-Phosphoribosylamine + PPi + L-Glutamate + H+  (cytosol)
   Genes: lil:LA_4092

36. Phosphoribosylglycinamide Synthetase (rxn27916_c), EC 6.3.4.13
   ATP + Glycine + 5-Phosphoribosylamine → ADP + Phosphate + H+ + GAR  (cytosol)
   Genes: lil:LA_3764

37. Sulfate Adenylyltransferase (rxn33490_c), EC 2.7.7.4
   APS + PPi → Sulfate + ATP  (cytosol)
   Genes: tmo:TMO_0687 or nmv:NITMOv2_0338 or lil:LA_4219 or mtea:DK419_27425 or trb:HB776_07385 or cpeg:CPELA_01210 or malg:MALG_02854 or mee:DA075_27050 or gao:A2G06_08380 or mym:A176_004709 or azc:AZC_0928 or lil:LA_4220

38. Adenylylsulfate Kinase (rxn27688_c), EC 2.7.1.25
   ATP + APS ⇌ 3-phosphoadenylylsulfate + ADP + H+  (cytosol)
   Genes: tmo:TMO_0687 or nmv:NITMOv2_0338 or trb:HB776_07385 or mym:A176_004709 or azc:AZC_0928

39. 3.6.4.9-RXN (rxn38233_c), EC 3.6.1.15, 3.6.1.3, 3.6.1.5
   H2O + ATP → ADP + Phosphate + H+  (cytosol)
   Genes: cthd:CDO33_11130 or lic:LIC_12982 or aaxa:NCTC10138_00241 or pdag:4362423_01603 or saf:SULAZ_1426

40. GTP diphosphohydrolase (diphosphate-forming) (rxn33568_c), EC 3.6.1.19, 3.6.1.8
   H2O + GTP → PPi + 2 H+ + GMP  (cytosol)
   Genes: lis:LIL_10555 or pdag:4362423_01603

41. Xmp:Pyrophosphate Phosphoribosyltransferase (rxn33365_c), EC 2.4.2.22, 2.4.2.8
   PRPP + XAN → PPi + H+ + XMP  (cytosol)
   Genes: lil:LA_4295 or paeu:BN889_05176

42. APS:ATP adenylyltransferase (rxn35431_c), EC 2.7.7.53
   ATP + APS → AppppA + Sulfate + H+  (cytosol)
   Genes: cbe:Cbei_4080 or mmal:CKJ54_13250 or lie:LIF_A1650

43. P1,P4-Bis(5'-Adenosyl)-Tetraphosphate Adenylohydrolase (rxn00133_c), EC 3.6.1.17, 3.6.1.61
   H2O + AppppA ⇌ ATP + AMP + H+  (cytosol)
   Genes: bih:BIP78_1315

44. ADP:ATP adenylyltransferase (rxn35428_c), EC 2.7.7.53
   ATP + ADP → Phosphate + H+ + AppppA  (cytosol)
   Genes: cbe:Cbei_4080 or mmal:CKJ54_13250 or lie:LIF_A1650

45. Phosphoribosylaminoimidazole-Succinocarboxamide Synthetase (rxn37546_c), EC 6.3.2.6
   5'-Phosphoribosyl-4-carboxy-5-aminoimidazole + ATP + L-Aspartate → SAICAR + ADP + Phosphate + 2 H+  (cytosol)
   Genes: lil:LA_3513

46. Adp-Ribose Pyrophosphatase (rxn28560_c), EC 3.6.1.-, 3.6.1.13, 3.6.1.21
   ADPribose + H2O → AMP + 2 H+ + ribose-5-phosphate  (cytosol)
   Genes: lic:LIC_12589

47. P1,P4-Bis(5'-nucleosyl)-tetraphosphate nucleotidohydrolase (rxn02020_c), EC 3.6.1.17
   XppppX + H2O → H+ + XMP + XTP  (cytosol)
   Genes: bih:BIP78_1315

48. XTP pyrophosphohydrolase (rxn01962_c), EC 3.6.1.-, 3.6.1.19, 3.6.1.66
   XTP + H2O → XMP + PPi + 2 H+  (cytosol)
   Genes: lis:LIL_10555

49. Bis(5'-Nucleosyl)-Tetraphosphatase (Asymmetrical) (rxn32324_c), EC 3.6.1.17
   GppppG + H2O → GTP + H+ + GMP  (cytosol)
   Genes: bih:BIP78_1315

50. Gtp Diphosphokinase (rxn33193_c), EC 2.7.6.5
   ATP + GTP ⇌ AMP + 2 H+ + Guanosine 5'-triphosphate,3'-diphosphate  (cytosol)
   Genes: lic:LIC_11012

51. Guanosine-5'-Triphosphate,3'-Diphosphate Pyrophosphatase (rxn33412_c), EC 3.6.1.11, 3.6.1.40
   Guanosine 5'-triphosphate,3'-diphosphate + H2O → Guanosine 3',5'-bis(diphosphate) + Phosphate + H+  (cytosol)
   Genes: lic:LIC_11257

52. Guanosine-3',5'-bis(diphosphate) 3'-pyrophosphohydrolase (rxn33062_c), EC 3.1.7.2
   H2O + Guanosine 3',5'-bis(diphosphate) → PPi + GDP  (cytosol)
   Genes: lic:LIC_11012

53. 5'-Nucleotidase (rxn31973_c), EC 3.1.3.5
   H2O + AMP → Phosphate + Adenosine  (cytosol)
   Genes: lil:LA_3874 or pib:BBD41_29180

54. Purine Nucleoside Phosphorylase (rxn30188_c), EC 2.4.2.1
   Adenosine + Phosphate ⇌ Adenine + Ribose 1-phosphate  (cytosol)
   Genes: lil:LA_0973

55. ADENPRIBOSYLTRAN-RXN (rxn38024_c), EC 2.4.2.7, 2.4.2.8
   Adenine + PRPP → PPi + AMP + H+  (cytosol)
   Genes: lil:LB_176 or lil:LA_4295 or syf:Synpcc7942_2454 or paeu:BN889_05176

56. Adenine aminohydrolase (rxn00926_c), EC 3.5.4.2
   H2O + H+ + Adenine ⇌ NH3 + HYXN  (cytosol)
   Genes: acin:CBP34_04590

57. Inosine:Phosphate Alpha-D-Ribosyltransferase (rxn01358_c), EC 2.4.2.1, 2.4.2.15
   HYXN + Ribose 1-phosphate → Inosine + Phosphate  (cytosol)
   Genes: lil:LA_0973

58. Hypoxanthine Phosphoribosyltransferase (rxn32969_c), EC 2.4.2.8
   PRPP + HYXN → PPi + H+ + IMP  (cytosol)
   Genes: lil:LA_4295 or paeu:BN889_05176

59. Purine Nucleoside Phosphorylase (rxn30189_c), EC 2.4.2.1, 2.4.2.15
   Guanine + Ribose 1-phosphate → Guanosine + Phosphate  (cytosol)
   Genes: lil:LA_0973

60. Xanthosine:Orthophosphate Ribosyltransferase (rxn33382_c), EC 2.4.2.-, 2.4.2.1
   XAN + Ribose 1-phosphate → Xanthosine + Phosphate  (cytosol)
   Genes: lil:LA_0973

61. 2'-Deoxyadenosine 5'-monophosphate phosphohydrolase (rxn33474_c), EC 3.1.3.5
   dAMP + H2O → Phosphate + Deoxyadenosine  (cytosol)
   Genes: lil:LA_3874 or pib:BBD41_29180

62. Deoxyadenosine Aminohydrolase (rxn32204_c), EC 3.5.4.4
   Deoxyadenosine + H2O + H+ ⇌ Deoxyinosine + NH3  (cytosol)
   Genes: shn:Shewana3_4117 or ssm:Spirs_4303

63. ATP:IDP phosphotransferase (rxn33573_c), EC 2.7.4.6
   ATP + IDP ⇌ ADP + ITP  (cytosol)
   Genes: lil:LA_4168

64. Inosine 5'-triphosphate pyrophosphohydrolase (rxn32148_c), EC 3.6.1.-, 3.6.1.19, 3.6.1.8
   H2O + ITP → IMP + PPi + 2 H+  (cytosol)
   Genes: lis:LIL_10555 or pdag:4362423_01603

65. ATP:ADP phosphatransferase (rxn14393_c)
   →
   Genes: lil:LA_4168 Closed in the default model.

66. Gdp Phosphotransferase (rxn33024_c), EC 2.7.4.6
   ATP + GDP ⇌ ADP + GTP  (cytosol)
   Genes: lil:LA_4168

67. Atp:Didp Phosphotransferase (rxn02517_c), EC 2.7.4.6
   dIDP + ATP ⇌ dITP + ADP  (cytosol)
   Genes: lil:LA_4168

68. 2'-Deoxyinosine-5'-triphosphate pyrophosphohydrolase (rxn02518_c), EC 3.6.1.-, 3.6.1.19
   dITP + H2O → dIMP + PPi + 2 H+  (cytosol)
   Genes: lis:LIL_10555

69. ATP Pyrophosphatase (rxn33891_c), EC 3.6.1.8
   H2O + ATP → PPi + AMP + 2 H+  (cytosol)
   Genes: pdag:4362423_01603

70. Allantoate deiminase (rxn33359_c), EC 3.5.3.9
   Allantoate + H2O + 2 H+ ⇌ Ureidoglycine + CO2 + NH3  (cytosol)
   Genes: bon:A361_25325

71. Adenylokinase (rxn27685_c), EC 2.7.4.3
   ATP + AMP + H+ ⇌ 2 ADP  (cytosol)
   Genes: lis:LIL_12946

72. 5-carboxyamino-1-(5-phospho-D-ribosyl)imidazole carboxymutase (rxn05115_c), EC 5.4.99.18
   5'-Phosphoribosyl-4-carboxy-5-aminoimidazole → H+ + 5-phosphoribosyl-5-carboxyaminoimidazole  (cytosol)
   Genes: lil:LA_1463

Genes: oac:Oscil6304_2141, dori:FH5T_13955, lic:LIC_11343, rhz:RHPLAN_22740, lil:LA_3843, tpx:Turpa_2775, pel:SAR11G3_00208, oxy:HCG48_22930, lic:LIC_10900, lfs:HFV01_24045, lil:LA_2968, lic:LIC_11437, lil:LA_1184, lgt:E4T54_05160, rhl:LPU83_pLPU83d0820, bok:DM82_134, lic:LIC_12670, star:G3545_23690, lic:LIC_13201, lkm:EFP84_08625, msa:Mycsm_05708, tmc:LMI_0371, lis:LIL_10245, oac:Oscil6304_5106, rbm:TEF_07415, lil:LB_118, arp:NIES39_E02730, sok:D0B54_20820, aba:Acid345_2395, lil:LA_2834, paco:AACT_2965, dol:Dole_0034, bof:FQV39_14950, obg:Verru16b_02434, camu:CA2015_3809, nmv:NITMOv2_0464, tpx:Turpa_1643, lil:LA_0565, seon:BWZ22_11605, doa:AXF15_00100, len:LEP3755_10520, lil:LA_0027, rev:HUE57_01805, laj:A0128_16910, cmr:Cycma_3864, lmay:DPV73_12440, lic:LIC_20075, apm:HIMB5_00008340, lil:LA_3234, oxy:HCG48_15465, sur:STAUR_4866, spkc:KC8_06955, lil:LA_3286, dfl:DFE_0669, shd:SUTH_02109, lep:Lepto7376_4199, ter:Tery_3412, mmas:MYMAC_004443, lic:LIC_12598, dfl:DFE_1957, lie:LIF_A1928, tnr:Thena_1233, taci:TDSAC_1210, lil:LA_2598, lil:LB_176, lil:LA_4295, syf:Synpcc7942_2454, paeu:BN889_05176, lic:LIC_12293, lil:LA_0973, shn:Shewana3_4117, ssm:Spirs_4303, lil:LA_4092, lil:LA_4266, lic:LIC_11656, tmo:TMO_0687, nmv:NITMOv2_0338, lil:LA_4219, mtea:DK419_27425, trb:HB776_07385, cpeg:CPELA_01210, malg:MALG_02854, mee:DA075_27050, gao:A2G06_08380, mym:A176_004709, azc:AZC_0928, lil:LA_4220, cthd:CDO33_11130, lic:LIC_12982, aaxa:NCTC10138_00241, pdag:4362423_01603, saf:SULAZ_1426, sus:Acid_2404, tah:SU86_008830, metb:AW729_01355, lis:LIL_10555, cbe:Cbei_4080, mmal:CKJ54_13250, lie:LIF_A1650, lil:LA_3513, lic:LIC_12589, lil:LB_353, lil:LA_2924, ftu:FTT_1317c, lil:LA_1986, bih:BIP78_1315, lil:LA_1110, lic:LIC_11655, lil:LA_2935, acin:CBP34_04590, lil:LA_3764, lic:LIC_11257, lic:LIC_11012, lil:LA_3874, pib:BBD41_29180, lil:LA_4168, lil:LA_3080, bon:A361_25325, axo:NH44784_059261, lil:LA_2087, lil:LA_2274, lis:LIL_12946, lil:LA_1463